Taurine and hypotaurine metabolism in Alistipes indistinctus
Subsystem of 626932.184 (emmamglass/ProbioticsAndWomensHealth), a genome-scale metabolic model of Alistipes indistinctus. It holds 4 reactions and 3 genes.
The model file names no subsystems; reactions are grouped by the subsystem or pathway that their identifiers have in BiGG, VMH, KEGG or MetaCyc, so a group may be only a fragment of its pathway.
The model names genes by KEGG entries, such as ald:GFH31_00725. These are probably homologs, not this organism's own genes.

reaction | equation | compartment | EC | gene rule | PMID
rxn34298_c: Acetyl-Coa:Phosphate Acetyltransferase | Phosphate + Acetyl-CoA ⇌ Acetylphosphate + CoA | cytosol | 2.3.1.8 | ald:GFH31_00725 | -
rxn34299_c: Acetate Kinase (Ec:2.7.2.1) | ATP + Acetate ⇌ ADP + Acetylphosphate | cytosol | 2.7.2.1, 2.7.2.15 | ald:GFH31_00730 | -
rxn01784_c: 3-Sulfino-L-alanine carboxy-lyase | H+ + 3-Sulfinoalanine → Hypotaurine + CO2 | cytosol | 4.1.1.15, 4.1.1.29 | ald:GFH31_12175 | -
rxn01231_c: 3-Sulfo-L-Alanine Carboxy-Lyase (Taurine-Forming) | H+ + L-Cysteate → CO2 + Taurine | cytosol | 4.1.1.-, 4.1.1.15, 4.1.1.29 | ald:GFH31_12175 | -